# Phospholipid Biosynthesis CL(15:0/15:1(9Z)/16:0/26:1(11Z)) (PW760889)

Organism: Escherichia coli
Category: Metabolic

## Description
Phospholipids are membrane components in E. coli. The major phospholipids of E. coli are phosphatidylethanolamine, phosphatidylglycerol and cardiolipin. All phospholipids contain sn-glycerol-3-phosphate esterified with fatty acids at the sn-1 and sn-2 positions. The reaction starts from a glycerone phosphate (dihydroxyacetone phosphate) produced in glycolysis. The glycerone phosphate is transformed to a sn-glycerol 3-phosphate (glycerol 3 phosphate) by NADPH driven glycerol-3-phosphate dehydrogenase. Sn-glycerol 3-phosphate is transformed to a 1-acyl-sn-glycerol 3-phosphate(1-oleyl-2-lyso-phosphatidate , 1-palmitoylglycerol 3-phosphate , 1-stearoyl-sn-glycerol 3-phosphate). This can be achieve by a sn-glycerol-3-phosphate 1-0-acyltransferase that interacts either with a long-chain acyl-CoA or with an acyl-[acp]. The 1-acyl-sn-glycerol 3-phosphate is transformed into a 1,2-diacyl-sn-glycerol 3-phosphate through a 1-acylglycerol-3-phosphate O-acyltransferase. This compound is then converted into a CPD-diacylglycerol through a CTP (phosphatidate cytididyltransferase. CPD-diacylglycerol can be transformed either to a L-1-phosphatidylserine or a L-1-phosphatidylglycerol-phosphate through a phosphatidylserine synthase or a phosphatidylglycerophosphate synthase respectively. The L-1-phosphatidylserine transforms into L-1-phosphatidylethanolamine through a phosphatidylserine decarboxylase, o the other hand L-1-phosphatidylglycerol-phosphate gets transformed into a L-1-phosphatidyl-glycerol through a phosphatidylglycerophosphatase. These 2 products combines produce a cardiolipin and a ethanolamine. The L-1 phosphatidyl-glycerol can also interact with cardiolipin synthase resulting in a glycerol and a cardiolipin.

## References
PMID 26443744